beta-alanine biosynthesis I in an organism or community that the file does not name
Subsystem of C_beijerinckii_791 (DriesClose/Validation-PaRMMoSaHN), a genome-scale metabolic model of an organism or community that the file does not name. It holds 3 reactions and 6 genes.

reaction | equation | compartment | EC | gene rule | PMID
Tryptamine:oxygen oxidoreductase(deaminating)(flavin-containing) | H2O + O2 + Tryptamine -> H2O2 + NH3 + Indoleacetaldehyde | cytosol | 1.4.3.4, 1.4.3.9 | HFBJIN_13560 or HFBJIN_20860 | -
p-cumic alcohol:NAD+ oxidoreductase | H2O + NAD + Betaine aldehyde -> 2 H+ + NADH + BET | cytosol | 1.2.1.8 | HFBJIN_04055 or HFBJIN_11770 or HFBJIN_13430 or HFBJIN_25270 | -
p-Cumic alcohol:NADP+ oxidoreductase | H2O + NADP + Betaine aldehyde <-> 2 H+ + NADPH + BET | cytosol | 1.2.1.8 | HFBJIN_04055 or HFBJIN_11770 or HFBJIN_13430 or HFBJIN_25270 | -

Genes: HFBJIN_13560, HFBJIN_20860, HFBJIN_04055, HFBJIN_11770, HFBJIN_13430, HFBJIN_25270